Tyrosine metabolism in Streptococcus agalactiae GB00922
Subsystem of AGORA2 Streptococcus agalactiae GB00922, a genome-scale metabolic model of Streptococcus agalactiae GB00922, version 2.01. It holds 3 reactions and 9 genes.

1. 3, 4-Dihydroxyphenylethyleneglycol:NAD+ Oxidoreductase, EC 1.1.1.1
   3,4-Dihydroxymandelaldehyde + H+ + NADH <-> 3,4-Dihydroxyphenylethyleneglycol + NAD+  (cytosol)
   Genes: SAG0359_RS118710 or QOR44_RS07990 or SAG0359_RS118705
   Rhea 31150; KEGG R04880; MetaNetX MNXR94833

2. ATP:[protein]-L-tyrosine O-phosphotransferase (receptor-type)
   ATP + H+ + Protein tyrosine <-> Protein Tyrosine Phosphate + ADP  (cytosol)
   Genes: WP_000002567.1 or WP_001061853.1 or WP_000728118.1 or WP_001215128.1

3. Tyrosine Transaminase, EC 2.6.1.1, 2.6.1.5, 2.6.1.57, 2.6.1.9
   2-Oxoglutarate + L-tyrosine <-> 3-(4-hydroxyphenyl)pyruvate + L-glutamate  (cytosol)
   Genes: 1154950.3.512_18.peg or 1154950.3.670_21.peg
   KEGG R00734; MetaNetX MNXR105000

Genes: SAG0359_RS118710, QOR44_RS07990, SAG0359_RS118705, WP_000002567.1, WP_001061853.1, WP_000728118.1, WP_001215128.1, 1154950.3.512_18.peg, 1154950.3.670_21.peg